Path2Models BMID000000142238: Inositol phosphate metabolism
Organism: Chlamydia psittaci 08DC60
1 reaction and 1 gene.
The model assigns no subsystems; reactions are grouped by the KEGG pathway of their KEGG reaction, so a group may be only a fragment of its pathway. Arrows are two-way because the pipeline did not curate directions.

reaction | equation | compartment | EC | gene rule | PMID
D-glyceraldehyde-3-phosphate aldose-ketose-isomerase | glycerone phosphate ⇌ D-glyceraldehyde 3-phosphate | intracellular | 5.3.1.1 | CPS0D_0348 | -